Phospholipid Biosynthesis (SMP0466532)

Organism: Bacteroides sp. 3_1_19
Category: Metabolite Pathway / Metabolic
Propagated by homology from SMP0001017

Summary:
Phospholipids are membrane components in E. coli. The major phospholipids of E. coli are phosphatidylethanolamine, phosphatidylglycerol, and cardiolipin. All phospholipids contain sn-glycerol-3-phosphate esterified with fatty acids at the sn-1 and sn-2 positions. The reaction starts from a glycerone phosphate (dihydroxyacetone phosphate) produced in glycolysis. The glycerone phosphate is transformed into an sn-glycerol 3-phosphate (glycerol 3 phosphate) by NADPH-driven glycerol-3-phosphate dehydrogenase. sn-Glycerol 3-phosphate is transformed to a 1-acyl-sn-glycerol 3-phosphate (lysophosphatidic acid). This can be achieved by an sn-glycerol-3-phosphate acyltransferase that interacts either with a long-chain acyl-CoA or with an acyl-[acp]. The 1-acyl-sn-glycerol 3-phosphate is transformed into a 1,2-diacyl-sn-glycerol 3-phosphate (phosphatidic acid) through a 1-acylglycerol-3-phosphate O-acyltransferase. This compound is then converted into a CPD-diacylglycerol through a CTP phosphatidate cytididyltransferase. CPD-diacylglycerol can be transformed either into an L-1-phosphatidylserine or an L-1-phosphatidylglycerol-phosphate through a phosphatidylserine synthase or a phosphatidylglycerophosphate synthase, respectively. The L-1-phosphatidylserine transforms into L-1-phosphatidylethanolamine through a phosphatidylserine decarboxylase. On the other hand, L-1-phosphatidylglycerol-phosphate gets transformed into an L-1-phosphatidyl-glycerol through a phosphatidylglycerophosphatase. These 2 products combine to produce a cardiolipin and an ethanolamine. The L-1 phosphatidyl-glycerol can also interact with cardiolipin synthase resulting in a glycerol and a cardiolipin.